beta-Alanine metabolism in Helicobacter pylori (strain B38)
Subsystem of Path2Models BMID000000140862, a genome-scale metabolic model of Helicobacter pylori (strain B38). It holds 6 reactions and 6 genes.
The model assigns no subsystems; reactions are grouped by the KEGG pathway of their KEGG reaction, so a group may be only a fragment of its pathway. Arrows are two-way because the pipeline did not curate directions.

- H(+) + 5'-S-methyl-5'-thioadenosine + spermine(4+) ⇌ spermidine(3+) + S-adenosylmethioninaminium in the intracellular. S-adenosylmethioninamine:spermidine 3-aminopropyltransferase (EC 2.5.1.16, 2.5.1.22), encoded by HELPY_0522.
- H(+) + diphosphate(3-) + AMP + (R)-pantothenate ⇌ beta-alanine zwitterion + ATP + (R)-pantoate in the intracellular. (R)-Pantoate:beta-alanine ligase (AMP-forming) (EC 6.3.2.1), encoded by HELPY_0006 or MetaCyc_GJAG_6_MONOMER.
- H(+) + L-aspartate(1-) ⇌ CO(2) + beta-alanine zwitterion in the intracellular. L-aspartate 1-carboxy-lyase (beta-alanine-forming) (EC 4.1.1.11, 4.1.1.15), encoded by HELPY_0032 or MetaCyc_GJAG_37_MONOMER.
- 2 H(+) + H2O + N-carbamoyl-beta-alaninate ⇌ CO(2) + beta-alanine zwitterion + NH4(+) in the intracellular. N-Carbamoyl-beta-alanine amidohydrolase (EC 3.5.1.6), encoded by MetaCyc_GJAG_597_MONOMER.
- H(+) + uracil + NADPH ⇌ NADP(+) + 5,6-dihydrouracil in the intracellular. 5,6-Dihydrouracil:NADP+ oxidoreductase (EC 1.3.1.1, 1.3.1.2), no gene assigned.
- H2O + 5,6-dihydrouracil ⇌ H(+) + N-carbamoyl-beta-alaninate in the intracellular. 5,6-Dihydrouracil amidohydrolase (EC 3.5.2.2), no gene assigned.

Genes: HELPY_0522, HELPY_0006, MetaCyc_GJAG_6_MONOMER, HELPY_0032, MetaCyc_GJAG_37_MONOMER, MetaCyc_GJAG_597_MONOMER